One subsystem of target_model_Cluster32_terpene_nrps (kaist-sbml/gem), a genome-scale metabolic model of an organism or community that the file does not name: 4 reactions and 5 genes.

- 4-Carboxymuconolactone + H+ → 5-Oxo-4,5-dihydrofuran-2-acetate + CO2 in the cytoplasm. 4-carboxymuconolactone decarboxylase, encoded by SVEN_RS30480.
- 5-Oxo-4,5-dihydrofuran-2-acetate + H2O → 3-Oxoadipate + H+ in the cytoplasm. 3-oxoadipate enol-lactone hydrolase (EC 3.1.1.24), encoded by SVEN_RS30480.
- 3-Oxoadipate + Succinyl-CoA → Succinate + 3-Oxoadipyl-CoA in the cytoplasm. 3-oxoadipate CoA-transferase (EC 2.8.3.6), encoded by SCO6702 and SCO6703.
- 3,4-Dihydroxybenzoate + O2 → cis,cis-Butadiene-1,2,4-tricarboxylate + 2 H+ in the cytoplasm. protocatechuate 3,4-dioxygenase (EC 1.13.11.3), encoded by SCO6699 and SCO6700.

Subsystem: Benzoate Metabolism